1496.6005.PATRIC.KEGGprot.bhi (csbl/cdifficile_diet_interactions), a genome-scale metabolic model of an organism or community that the file does not name: subsystems with one or two reactions
The model file names no subsystems; reactions are grouped by the subsystem or pathway that their identifiers have in BiGG, VMH, KEGG or MetaCyc, so a group may be only a fragment of its pathway.
Gene identifiers with a prefix, such as cdc:CD196_2354, appear to be sequence matches in KEGG and can belong to other species.

trehalose degradation I (low osmolarity)
- H2O + Trehalose 6-phosphate <-> beta-D-Glucose + beta-D-Glucose 6-phosphate in the cytosol. R06113 (EC 3.2.1.122, 3.2.1.93), encoded by cdc:CD196_2354 or csr:Cspa_c24090 or cdf:CD630_08640 or cdf:CD630_30910 or cdc:CD196_2847 or pdc:CDIF630_01494 or elp:P12B_c3817.

Fatty acid elongation
- Butyryl-CoA + Acetyl-CoA <-> 3-Oxohexanoyl-CoA + CoA in the cytosol. Acetyl-Coa C-Acyltransferase, Putative / 3-Ketoacyl-Coa Thiolase, Putative (EC 2.3.1.16, 2.3.1.9), encoded by cdf:CD630_10590 or cdc:CD196_2758 or cdc:CD196_2517.
- H2O + Palmitoyl-CoA -> CoA + H+ + Palmitate in the cytosol. Palmitoyl-Coa Deacylase (EC 3.1.2.2, 3.1.2.22), encoded by rst:ATY39_10555 or hhy:Halhy_3688.

Biosynthesis of ansamycins
- ribose-5-phosphate + Aminofructose 6-phosphate <-> Iminoerythrose 4-phosphate + Sedoheptulose7-phosphate in the cytosol. 1-deoxy-1-imino-D-erythrose 4-phosphate synthase (EC 2.2.1.1), encoded by cdf:CD630_34590 or cdf:CD630_23220 or apv:Apar_0129 or cdf:CD630_23210 or rfa:A3L23_04943 or cdf:CD630_34600.

Carbon fixation in photosynthetic organisms
- D-fructose-6-phosphate + Glyceraldehyde3-phosphate <-> D-Erythrose4-phosphate + D-Xylulose5-phosphate in the cytosol. Transketolase, Putative (EC 2.2.1.1), encoded by cdf:CD630_34590 or cdf:CD630_23220 or apv:Apar_0129 or cdf:CD630_23210 or rfa:A3L23_04943 or cdf:CD630_34600.
- Glycerone-phosphate + D-Erythrose4-phosphate <-> Sedoheptulose 1,7-bisphosphate in the cytosol. Sedoheptulose 1,7-Bisphosphate D-Glyceraldehyde-3-Phosphate-Lyase (EC 4.1.2.-, 4.1.2.13), encoded by cdc:CD196_0388 or cdc:CD196_2932.

S-methyl-5'-thioadenosine degradation III
- 5-Methylthioadenosine + H2O + H+ <-> 5'-Deoxy-5'-methylthioinosine + NH3 in the cytosol. S-Methyl-5'-Thioadenosine Amidohydrolase (EC 3.5.4.31), encoded by barc:AOA65_0527 or cdf:CD630_20820 or cdc:CD196_2546 or cdf:CD630_20890 or abao:BEQ56_08585.

Biosynthesis of vancomycin group antibiotics
- FMN + (S)-4-Hydroxymandelate <-> FMNH2 + 4-Hydroxybenzoylformate in the cytosol. rxn04482, encoded by cdc:CD196_2228 or cdc:CD196_1125.

Aminoacyl-tRNA biosynthesis
- L-Glutamine + Glu-tRNA(Gln) + H2O + ATP <-> Gln-tRNA(Gln) + ADP + Phosphate + L-Glutamate + H+ in the cytosol. Glu-Trna(Gln):L-Glutamine Amido-Ligase(Adp-Forming) (EC 6.3.5.7), encoded by meth:MBMB1_0186.

pyruvate fermentation to acetate and lactate I
- NAD + CoA + Pyruvate <-> NADH + CO2 + Acetyl-CoA in the cytosol. Pyruvate Dehydrogenase (EC 1.2.1.-, 1.2.1.M10, 1.2.4.1), encoded by cdc:CD196_0039 or cdc:CD196_0040 or cdc:CD196_0669 or lhf:JCM16775_0837 or lgo:JCM16774_1759.

superpathway of cytosolic glycolysis (plants), pyruvate dehydrogenase and TCA cycle
- NAD + CoA + 2-Oxoglutarate <-> NADH + CO2 + Succinyl-CoA in the cytosol. 2-Oxoglutarate dehydrogenase complex (EC 1.2.1.M9, 1.2.4.2, 1.8.1.4), encoded by cdc:CD196_0040 or cdc:CD196_0669.

Biosynthesis of 12-, 14- and 16-membered macrolides
- dTDP-L-mycarose + Demethyllactenocin <-> dTDP + Demethylmacrocin in the cytosol. Dtdp-L-Mycarose:Demethyllactenocin 4'-O-Alpha-Mycarosyltransferase (EC 2.4.1.-), encoded by ag:AAD41824.

Carbon fixation pathways in prokaryotes
- Corrinoid + H+ + 5-Methyltetrahydrofolate <-> Methylcorrinoid + Tetrahydrofolate in the cytosol. 5-Methyltetrahydrofolate:Corrinoid Co-Methyltransferase (EC 2.1.1.-, 2.1.1.258, 2.3.1.169), encoded by cdf:CD630_07270.

Butirosin and neomycin biosynthesis
- NAD + FMNH2 <-> NADH + FMN + H+ in the cytosol. FMNH2:NAD+ oxidoreductase (EC 1.5.1.-, 1.5.1.29, 1.5.1.39), encoded by bay:RBAM_004110 or fpa:FPR_06350.
- NADPH + FMN + H+ <-> NADP + FMNH2 in the cytosol. FMN reductase (EC 1.5.1.-, 1.5.1.29, 1.5.1.38), encoded by bay:RBAM_004110 or bmur:ABE28_013650 or fpa:FPR_06350.

molybdenum cofactor biosynthesis
- Molybdopterin + ATP <-> 5'-O-{[({[(5aR,8R,9aR)-2-amino-4-oxo-6-sulfanyl-7-sulfido-3,5,5a,8,9a,10-hexahydro-4H-pyrano[3,2-g]pteridin-8-yl]methoxy}phosphinato)oxy]phosphinato}adenosine + PPi in the cytosol. ATP:molybdopterin adenylyltransferase (EC 2.7.7.75), encoded by pdc:CDIF630_01900 or psub:Pelsub_P1356.
- Molybdate + 5'-O-{[({[(5aR,8R,9aR)-2-amino-4-oxo-6-sulfanyl-7-sulfido-3,5,5a,8,9a,10-hexahydro-4H-pyrano[3,2-g]pteridin-8-yl]methoxy}phosphinato)oxy]phosphinato}adenosine + H+ <-> Mo-molybdopterin + H2O + AMP in the cytosol. Adenylyl-Molybdopterin:Molybdate Molybdate Transferase (Amp-Forming) (EC 2.10.1.1), encoded by aai:AARI_04680 or dde:Dde_3228 or cdf:CD630_10810 or vsh:BSZ05_14525 or iva:Isova_2221 or lxl:KDY119_02433.

Sphingolipid metabolism
- Sulfatide + H2O <-> Sulfate + H+ + Cerebroside in the cytosol. Sulfatide sulfohydrolase (EC 3.1.6.1, 3.1.6.8), encoded by vir:X953_15095.
- Cerebroside + 5-acetamido-3,5-dideoxy-D-glycero-beta-D-galacto-non-2-ulopyranosonate <-> GM4 + H2O in the cytosol. Acylneuraminyl hydrolase (EC 3.2.1.18), encoded by tpyo:X956_00875.

Arachidonic acid metabolism
- 15(S)-HPETE + 2 GSH -> 15(S)-HETE + H2O + Oxidized glutathione in the cytosol. Glutathione: 15-HPETE oxidoreductase (EC 1.11.1.9), encoded by hyh:D3Y59_01250.
- 5(S)-HPETE + 2 GSH -> 5-HETE + H2O + Oxidized glutathione in the cytosol. Glutathione: 5-HPETE oxidoreductase (EC 1.11.1.9), encoded by hyh:D3Y59_01250.

Inositol phosphate metabolism
- (+)-chiro-inositol + NAD <-> (2R,3R,4S,5S,6R)-2,3,4,5,6-pentahydroxycyclohexanone + NADH + H+ in the cytosol. D-Chiro-Inositol:Nad+ Oxidoreductase (EC 1.1.1.18, 1.1.1.369), encoded by str:Sterm_4008 or phy:AJ81_08215.
- scyllo-Inositol + NADP <-> NADPH + H+ + 2-Inosose in the cytosol. scyllo-inositol:NADP+ oxidoreductase (EC 1.1.1.-, 1.1.1.371), encoded by cdc:CD196_2699.

nylon-6 oligomer degradation
- N-(6-Aminohexanoyl)-6-aminohexanoate + H2O <-> 2 Epsilcapramine in the cytosol. N-(6-Aminohexanoyl)-6-aminohexanoate amidohydrolase (EC 3.5.1.46), encoded by arr:ARUE_c40930.

glycerol degradation V
- Glycerone + Phosphoenolpyruvate -> Pyruvate + Glycerone-phosphate in the cytosol. Phosphoenolpyruvate:glycerone phosphotransferase (EC 2.7.1.121), encoded by mant:BHD05_11420 or alf:CFBP5473_16445 or aua:M673_19535.

Naphthalene degradation
- (2-Naphthyl)methanol + NAD <-> 2-Naphthaldehyde + NADH + H+ in the cytosol. Alcohol:Nad+ Oxidoreductase (EC 1.1.1.1), encoded by cdf:CD630_03340 or toc:Toce_0214 or tal:Thal_0399 or pdc:CDIF630_03291 or pfu:PF0075 or cdc:CD196_2753.
- 1-Naphthalenemethanol + NAD <-> 1-Naphthaldehyde + NADH + H+ in the cytosol. 1-Hydroxymethylnaphthalene:Nad+ Oxidoreductase (EC 1.1.1.1), encoded by cdf:CD630_03340 or toc:Toce_0214 or tal:Thal_0399 or pdc:CDIF630_03291 or pfu:PF0075 or cdc:CD196_2753.

Xylene degradation
- 2-Hydroxy-5-methyl-cis,cis-muconic semialdehyde + H2O -> 2-Hydroxy-cis-hex-2,4-dienoate + Formate + H+ in the cytosol. 2-Hydroxy-5-methyl-cis,cis-muconic-semialdehyde formylhydrolase (EC 3.7.1.9), encoded by pnp:IJ22_48610.

Tropane, piperidine and pyridine alkaloid biosynthesis
- (E)-Cinnamoyl-CoA + PLCT <-> (R)-Phenyllactyl-CoA + H+ + (E)-Cinnamate in the cytosol. (E)-cinnamoyl-CoA:(R)-phenyllactate CoA-transferase (EC 2.8.3.17), encoded by piv:NCTC13079_00074 or cby:CLM_3725.

Metabolism of xenobiotics by cytochrome P450
- Chloral hydrate + NADH + H+ <-> Trichloroethanol + H2O + NAD in the cytosol. Trichloroethanol:NAD+ oxidoreductase (EC 1.1.1.1), encoded by toc:Toce_0214 or tal:Thal_0399 or pfu:PF0075.

Retinol metabolism
- Retinol + NAD <-> Retinal + NADH + H+ in the cytosol. Retinol Dehydrogenase (EC 1.1.1.1, 1.1.1.105), encoded by toc:Toce_0214 or tal:Thal_0399 or pfu:PF0075.

superpathway of (Kdo)2-lipid A biosynthesis
- D-Ribulose5-phosphate <-> D-Arabinose5-phosphate in the cytosol. D-Arabinose-5-Phosphate Aldose-Ketose-Isomerase (EC 5.3.1.13), encoded by pdc:CDIF630_03312 or ncb:C0V82_16690 or cdc:CD196_3443.

N-Glycan biosynthesis
- Dolichyl phosphate + H+ + GDP-mannose <-> Dolichyl phosphate D-mannose + GDP in the cytosol. GDPmannose:dolichyl-phosphate O-beta-D-mannosyltransferase (EC 2.4.1.83), encoded by hals:D7D81_14135 or clg:Calag_0379.

citrate lyase activation
- ATP + Dephospho-CoA <-> 2'-(5''-triphosphoribosyl)-3'-dephospho-CoA + Adenine in the cytosol. Atp:3'-Dephospho-Coa 5-Triphosphoribosyltransferase (EC 2.4.2.52, 2.7.8.25), encoded by auh:AWM75_07060.

Steroid degradation
- 1,4-Androstadiene-3,17-dione + NADH + O2 + H+ -> 9alpha-Hydroxyandrosta-1,4-diene-3,17-dione + H2O + NAD in the cytosol. Androsta-1,4-Diene-3,17-Dione,Nadh:Oxygen Oxidoreductase (9Alpha-Hydroxylating) (EC 1.14.13.142), encoded by gmr:GmarT_59890.

Caprolactam degradation
- N-Cyclohexylformamide + H+ <-> Cyclohexyl isocyanide + H2O in the cytosol. N-cyclohexylformamide hydro-lyase (EC 4.2.1.103), encoded by mey:TM49_15320 or atp:ATR_0560.
- 2-Oxepanone + H2O -> 6-Hydroxyhexanoate + H+ in the cytosol. epsilon-Caprolactone lactonohydrolase (EC 3.1.1.-, 3.1.1.17), encoded by kphy:AOZ06_24390 or lmoi:VV02_16325.

dTDP-3-acetamido-alpha-D-fucose biosynthesis
- dTDP-3-amino-3,6-dideoxy-alpha-D-galactopyranose + 2-Oxoglutarate <-> TDP-3-keto-6-deoxy--alphaD-galactose + L-Glutamate in the cytosol. Dtdp-3-Amino-3,6-Dideoxy-Alpha-D-Galactopyranose:2-Oxoglutarate Aminotransferase (EC 2.6.1.90), encoded by ag:AAS55722.
- dTDP-4-oxo-6-deoxy-D-glucose <-> TDP-3-keto-6-deoxy--alphaD-galactose in the cytosol. Dtdp-4-Dehydro-6-Deoxy-Alpha-D-Glucopyranose:Dtdp-3-Dehydro-6-Deoxy-Alpha-D-Galactopyranose Isomerase (EC 5.3.2.3), encoded by ag:AAS55720.

Phosphonate and phosphinate metabolism
- Ciliatine + Pyruvate <-> Phosphonoacetaldehyde + L-Alanine in the cytosol. (2-Aminoethyl)phosphonate:pyruvate aminotransferase (EC 2.6.1.37), encoded by cdc:CD196_0687.
- Phosphonoacetaldehyde + H2O -> Phosphate + H+ + Acetaldehyde in the cytosol. 2-Phosphonoacetaldehyde phosphonohydrolase (EC 3.11.1.1), encoded by cdc:CD196_2693.

Ether lipid metabolism
- Plasmenylethanolamine + H2O <-> 2-Acyl-1-(1-alkenyl)-sn-glycero-3-phosphate + H+ + Aminoethanol in the cytosol. R07385 (EC 3.1.4.4), encoded by dex:HWD60_04795.

Synthesis and degradation of ketone bodies
- (R)-3-Hydroxybutanoate + NAD <-> NADH + H+ + Acetoacetate in the cytosol. 3-Hydroxybutanoate:Nad+ Oxidoreductase, Glyoxysome (EC 1.1.1.30), encoded by cdf:CD630_26790.
- H2O + Acetyl-CoA + Acetoacetyl-CoA -> HMG-CoA + CoA + H+ in the cytosol. Acetyl-Coa:Acetoacetyl-Coa C-Acetyltransferase (Thioester-Hydrolysing, Carboxymethyl-Forming) (EC 2.3.3.10, 4.1.3.5), no gene assigned.

vancomycin resistance I
- ATP + D-Alanine + D-Lactate <-> (2R)-2-(D-Alanyloxy)propanoic acid + ADP + Phosphate in the cytosol. D-Alanine:(R)-Lactate Ligase (Adp-Forming) (EC 6.1.2.1), encoded by efa:EF2294.

Steroid hormone biosynthesis
- Estrone 3-sulfate + H2O -> Estrone + Sulfate + H+ in the cytosol. Estrone 3-sulfate sulfohydrolase (EC 3.1.6.1, 3.1.6.2), encoded by vir:X953_15095.

acetyl-CoA fermentation to butanoate II
- 3-Hydroxybutanoyl-CoA + NADP <-> NADPH + H+ + Acetoacetyl-CoA in the cytosol. (S)-3-Hydroxybutanoyl-CoA:NADP+ oxidoreductase (EC 1.1.1.157, 1.1.1.36), encoded by cdf:CD630_10580.

Biosynthesis of siderophore group nonribosomal peptides
- Isochorismate + H2O <-> 2,3-Dihydroxy-2,3-dihydrobenzoate + Pyruvate in the cytosol. Isochorismate pyruvate-hydrolase (EC 3.3.2.1), encoded by thp:BG95_01290.

cyanate degradation
- H+ + H2CO3 <-> H2O + CO2 in the cytosol. Carbonic acid hydro-lyase (EC 4.2.1.1), encoded by aza:AZKH_0511 or cdf:CD630_22130.

Carotenoid biosynthesis
- Lycopene -> gamma-Carotene in the cytosol. Lycopene Beta-Cyclase (EC 5.5.1.19), encoded by ava:Ava_4521.

enterobacterial common antigen biosynthesis
- UDP-N-acetylglucosamine + Undecaprenylphosphate <-> Undecaprenyl diphospho N-acetyl-glucosamine + UMP in the cytosol. Udp-N-Acetyl-D-Glucosamine:Undecaprenyl-Phosphate N-Acetyl-D-Glucosamine Phosphotransferase (EC 2.7.8.33), encoded by pdc:CDIF630_01367.

ATP biosynthesis
- H2O [extracellular] + ATP [cytosol] + 3 H+ [extracellular] <-> ADP [cytosol] + Phosphate [cytosol] + 4 H+ [cytosol]. Coupling Factors (F0, F1 And Cf1) (EC 3.6.3.14, 7.1.2.2), no gene assigned.

nitrogen fixation I (ferredoxin)
- 8 Reduced-ferredoxins + 16 H2O + 16 ATP + N2 <-> 8 Oxidized-ferredoxins + 16 ADP + 16 Phosphate + 2 NH3 + 6 H+ + H2 in the cytosol. NITROGENASE-RXN (EC 1.18.6.1), no gene assigned.

4-aminophenol degradation
- H2O + H+ + p-Aminophenol <-> NH3 + Quinol in the cytosol. benzene-1,4-diol synthase (EC 3.5.4.-), no gene assigned.

iron reduction and absorption
- 2 Fe2+ [extracellular] <-> 2 Fe2+ [cytosol]. RXN-9458.ce, no gene assigned.

L-methionine biosynthesis IV (archaea)
- 3 H+ + H2S + L-Aspartate4-semialdehyde + 2 Reduced-ferredoxins <-> H2O + Homocysteine + 2 Oxidized-ferredoxins in the cytosol. rxn41427_c (EC 2.8.1.m), no gene assigned.

poly(ribitol phosphate) wall teichoic acid biosynthesis I (B. subtilis)
- Undecaprenyl diphospho N-acetyl-glucosamine + UDP-N-acetyl-D-mannosamine <-> N-Acetyl-beta-D-mannosaminyl-1,4-N-acetyl-D- glucosaminyldiphosphoundecaprenol + UDP in the cytosol. Udp-N-Acetyl-D-Mannosamine:N-Acetyl-Beta-D-Glucosaminyldiphosphoundecaprenol Beta-1,4-N-Acetylmannosaminyltransferase (EC 2.4.1.187), no gene assigned.

nitrate reduction I (denitrification)
- Nitrite [extracellular] + Nitrate [extracellular] <-> Nitrate [cytosol] + Nitrite [cytosol]. Trans-Rxn0-239.Cp, no gene assigned.

oleoresin monoterpene volatiles biosynthesis
- Geranyldiphosphate -> PPi + H+ + (-)-beta-Phellandrene in the cytosol. (-)-Beta-Phellandrene Synthase (EC 4.2.3.52), no gene assigned.

L-lysine biosynthesis I
- Pyruvate + L-Aspartate4-semialdehyde -> Dihydrodipicolinate + 2 H2O + H+ in the cytosol. L-Aspartate-4-Semialdehyde Hydro-Lyase (Adding Pyruvate And Cyclizing) (EC 4.2.1.52), no gene assigned.

assimilatory sulfate reduction II
- 3 H2O + H2S + 6 Oxidized-ferredoxins <-> 6 H+ + Sulfite + 6 Reduced-ferredoxins in the cytosol. SULFITE-REDUCTASE-FERREDOXIN-RXN (EC 1.8.7.1), no gene assigned.

mevalonate pathway II (archaea)
- 5-phosphomevalonate + H+ -> H2O + CO2 + Isopentenyl phosphate in the cytosol. phosphomevalonate decarboxylase, no gene assigned.